One subsystem of H. lacustris strain nies (asaldivar93/haematococcus_lacustris), a genome-scale metabolic model of an organism or community that the file does not name: 58 reactions and 39 genes.
The model file names no subsystems; reactions are grouped by the subsystem or pathway that their identifiers have in BiGG, VMH, KEGG or MetaCyc, so a group may be only a fragment of its pathway.

reaction | equation | compartment | EC | gene rule | PMID
glycolate transport, chloroplast | glycolate [cytoplasm] <-> glycolate [chloroplast] | several | - | KAJ9527000.1 | -
ferrous iron transport, chloroplast | Fe(2+) [cytoplasm] -> Fe(2+) [chloroplast] | several | - | KAJ9523240.1 | -
Dihydroxyacetone phosphate transport via triose-phosphate translocator (from chloroplast) | dihydroxyacetone phosphate [cytoplasm] + phosphate [chloroplast] <-> dihydroxyacetone phosphate [chloroplast] + phosphate [cytoplasm] | several | - | KAJ9513897.1 | -
IMP transport, chloroplast | IMP [cytoplasm] <-> IMP [chloroplast] | several | - | KAJ9505936.1 | -
CO2 chloroplast transport | CO2 [cytoplasm] -> CO2 [chloroplast] | several | - | KAJ9513897.1 | -
efflux pump for O-acetylserine, chloroplast | O-acetyl-L-serine [chloroplast] -> O-acetyl-L-serine [cytoplasm] | several | - | KAJ9533155.1 | -
Fatty acid transport (16:0) | hexadecanoate [chloroplast] <-> hexadecanoate [cytoplasm] | several | - | KAJ9513897.1 | -
NADPH transport | NADPH [chloroplast] -> NADPH [cytoplasm] | several | - | KAJ9505885.1 | -
Gamma-aminobutyric acid permease, chloroplast | 4-aminobutanoate [cytoplasm] + H+ [cytoplasm] -> 4-aminobutanoate [chloroplast] + H+ [chloroplast] | several | - | KAJ9531534.1 | -
4-aminobutanoate transport via diffusion, chloroplast | 4-aminobutanoate [cytoplasm] <-> 4-aminobutanoate [chloroplast] | several | - | KAJ9529889.1 | -
ethanol transport to chloroplast (diffusion) | ethanol [cytoplasm] <-> ethanol [chloroplast] | several | - | KAJ9513897.1 | -
6-phospho-D-glucono-1,5-lactone transport via diffusion, chloroplast | 6-phospho-D-glucono-1,5-lactone [cytoplasm] <-> 6-phospho-D-glucono-1,5-lactone [chloroplast] | several | - | KAJ9525732.1 | -
CTP transport via diffusion, chloroplast | CTP [cytoplasm] <-> CTP [chloroplast] | several | - | KAJ9513897.1 | -
Phosphoenolpyruvate:Pi antiporter, chloroplast | phosphoenolpyruvate [cytoplasm] + phosphate [chloroplast] -> phosphoenolpyruvate [chloroplast] + phosphate [cytoplasm] | several | - | GFH20013.1 or GFH28525.1 or GFH28526.1 | -
Amino acid transporter (asp-L), chloroplast | L-aspartate [cytoplasm] + H+ [cytoplasm] <-> L-aspartate [chloroplast] + H+ [chloroplast] | several | - | KAJ9533798.1 | -
nitrite transport, chloroplast | nitrite [cytoplasm] <-> nitrite [chloroplast] | several | - | KAJ9513154.1 | -
formate transport out via proton symport, chloroplast | formate [chloroplast] + H+ [chloroplast] -> formate [cytoplasm] + H+ [cytoplasm] | several | - | KAJ9505651.1 | -
CMP transport via diffusion, chloroplast | CMP [cytoplasm] <-> CMP [chloroplast] | several | - | KAJ9513897.1 | -
riboflavin transport, chloroplast | riboflavin [cytoplasm] <-> riboflavin [chloroplast] | several | - | KAJ9509779.1 | -
isopentenyl-diphosphate transport | isopentenyl diphosphate [chloroplast] <-> isopentenyl diphosphate [cytoplasm] | several | - | KAJ9505593.1 | -
Glucose 1-phosphate:pi antiporter, chloroplast | D-glucopyranose 1-phosphate [cytoplasm] + phosphate [chloroplast] <-> D-glucopyranose 1-phosphate [chloroplast] + phosphate [cytoplasm] | several | - | GFH20013.1 or GFH28525.1 or GFH28526.1 | -
Fructose-6-phosphate transport via hexose-phosphate translocator, chloroplast | beta-D-fructose 6-phosphate [chloroplast] + phosphate [cytoplasm] -> beta-D-fructose 6-phosphate [cytoplasm] + phosphate [chloroplast] | several | - | KAJ9513897.1 | -
phenylalanine transport, chloroplast | L-phenylalanine [cytoplasm] <-> L-phenylalanine [chloroplast] | several | - | KAJ9534790.1 | -
putrecine:proton antiporter (reversible), chloroplast | H+ [chloroplast] + putrescine [cytoplasm] <-> H+ [cytoplasm] + putrescine [chloroplast] | several | - | KAJ9520251.1 | -
Acetyl-CoA:CoA antiporter, chloroplast | acetyl-CoA [cytoplasm] + CoA [chloroplast] <-> acetyl-CoA [chloroplast] + CoA [cytoplasm] | several | - | KAJ9530273.1 | -
PAPS:PAP antiporter, chloroplast | adenosine 3',5'-bisphosphate [cytoplasm] + 3'-phosphoadenylyl sulfate [chloroplast] <-> adenosine 3',5'-bisphosphate [chloroplast] + 3'-phosphoadenylyl sulfate [cytoplasm] | several | - | KAJ9527697.1 | -
mannose transport, chloroplast | D-mannose [cytoplasm] <-> D-mannose [chloroplast] | several | - | KAJ9525732.1 | -
homogentisate transport | homogentisate [cytoplasm] <-> homogentisate [chloroplast] | several | - | KAJ9525732.1 | -
beta-glucose 6-phosphate:pi antiporter, chloroplast | beta-D-glucose 6-phosphate [cytoplasm] + phosphate [chloroplast] <-> beta-D-glucose 6-phosphate [chloroplast] + phosphate [cytoplasm] | several | - | GFH20013.1 or GFH28525.1 or GFH28526.1 | -
succinate-fumarate antiport, chloroplast | fumarate [chloroplast] + succinate [cytoplasm] <-> fumarate [cytoplasm] + succinate [chloroplast] | several | - | KAJ9532954.1 | -
Galactose:H+ symporter, chloroplast | D-galactose [cytoplasm] + H+ [cytoplasm] <-> D-galactose [chloroplast] + H+ [chloroplast] | several | - | KAJ9525732.1 | -
hco3 transport, chloroplast | H+ [cytoplasm] + hydrogencarbonate [cytoplasm] -> H+ [chloroplast] + hydrogencarbonate [chloroplast] | several | - | KAJ9521803.1 or KAJ9519216.1 | -
NADP transport  by facilitated diffusion, chloroplast | NADP(+) [cytoplasm] <-> NADP(+) [chloroplast] | several | - | KAJ9505885.1 | -
cysteine transport, chloroplast | L-cysteine [cytoplasm] <-> L-cysteine [chloroplast] | several | - | KAJ9513897.1 | -
3-Phospho-D-glycerate transport via triose phosphate translocator (from chloroplast) | (2R)-3-phosphoglycerate [cytoplasm] + phosphate [chloroplast] <-> (2R)-3-phosphoglycerate [chloroplast] + phosphate [cytoplasm] | several | - | KAJ9512484.1 | -
CoA transporter, chloroplast | CoA [cytoplasm] <-> CoA [chloroplast] | several | - | KAJ9513897.1 | -
homocysteine transport, chloropalst | L-homocysteine [cytoplasm] <-> L-homocysteine [chloroplast] | several | - | KAJ9534525.1 | -
Thiosulfate porter, chloroplast | ATP [cytoplasm] + H2O [cytoplasm] + thiosulfate [cytoplasm] -> ADP [cytoplasm] + H+ [cytoplasm] + phosphate [cytoplasm] + thiosulfate [chloroplast] | several | 3.6.3.25 | KAJ9527275.1 | -
dimethylallyl-diphosphate transport | dimethylallyl diphosphate [chloroplast] <-> dimethylallyl diphosphate [cytoplasm] | several | - | KAJ9513897.1 | -
Glyceraldehyde 3-phosphate transport via triose-phosphate translocator (from chloroplast) | D-glyceraldehyde 3-phosphate [cytoplasm] + phosphate [chloroplast] <-> D-glyceraldehyde 3-phosphate [chloroplast] + phosphate [cytoplasm] | several | - | GFH20013.1 or GFH28525.1 or GFH28526.1 | -
ammonia transport, chloroplast | H+ [cytoplasm] + NH4(+) [cytoplasm] <-> H+ [chloroplast] + NH4(+) [chloroplast] | several | - | KAJ9527697.1 | -
beta-fructose 6-phosphate transport, chloroplast | beta-D-fructose 6-phosphate [chloroplast] -> beta-D-fructose 6-phosphate [cytoplasm] | several | - | KAJ9513897.1 | -
Glycerol:H+ symporter, chloroplast | glycerol [cytoplasm] + H+ [cytoplasm] <-> glycerol [chloroplast] + H+ [chloroplast] | several | - | KAJ9525732.1 | -
ADP/ATP transporter, chloroplast | ADP [cytoplasm] + ATP [chloroplast] + 3 H+ [cytoplasm] -> ADP [chloroplast] + ATP [cytoplasm] + 3 H+ [chloroplast] | several | - | KAJ9513897.1 | -
alpha-glucose 6-phosphate:pi antiporter, chloroplast | alpha-D-glucose 6-phosphate [cytoplasm] + phosphate [chloroplast] <-> alpha-D-glucose 6-phosphate [chloroplast] + phosphate [cytoplasm] | several | - | GFH20013.1 or GFH28525.1 or GFH28526.1 | -
glycerate transport, chloroplast | (2R)-2-phosphoglycerate [cytoplasm] <-> (2R)-2-phosphoglycerate [chloroplast] | several | - | KAJ9527593.1 | -
pyruvate transport by free diffusion, chloroplast | pyruvate [cytoplasm] <-> pyruvate [chloroplast] | several | - | KAJ9528204.1 or KAJ9528610.1 | -
5,10-Methenyltetrahydrofolate uptake carrier, chloroplast | H+ [cytoplasm] + (6R)-5,10-methenyltetrahydrofolate [cytoplasm] <-> H+ [chloroplast] + (6R)-5,10-methenyltetrahydrofolate [chloroplast] | several | - | KAJ9521344.1 | -
Xylulose-5-phosphate: Pi antiporter | D-xylulose 5-phosphate [cytoplasm] + phosphate [chloroplast] <-> phosphate [cytoplasm] + D-xylulose 5-phosphate [chloroplast] | several | - | GFH13504.1 | -
Ascorbate exchange, thylakoid | D-isoascorbic acid [chloroplast] <-> L-ascorbate [thylakoid] | several | - | - | -
Na+-translocating F-type ATPase, chloroplast | ATP [chloroplast] + H2O [chloroplast] + Na(+) [chloroplast] -> ADP [chloroplast] + H+ [chloroplast] + Na(+) [cytoplasm] + phosphate [chloroplast] | several | 3.6.3.15, 3.6.3.7, 7.2.2.1, 7.2.2.3, 7.2.2.4 | KAJ9515434.1 | -
L-malate transport to chloroplast by sodium-ion symport | (S)-malate [cytoplasm] + Na(+) [cytoplasm] <-> (S)-malate [chloroplast] + Na(+) [chloroplast] | several | - | KAJ9532954.1 | -
AKG/malate antiport | 2-oxoglutarate [cytoplasm] + (S)-malate [chloroplast] <-> 2-oxoglutarate [chloroplast] + (S)-malate [cytoplasm] | several | - | KAJ9525003.1 | -
2-oxoglutarate transport to chloroplast by sodium-ion symport | 2-oxoglutarate [cytoplasm] + Na(+) [cytoplasm] <-> 2-oxoglutarate [chloroplast] + Na(+) [chloroplast] | several | - | KAJ9525003.1 or KAJ9525178.1 or KAJ9525924.1 or KAJ9527521.1 | -
Pi:Na+ symporter, chloroplast | Na(+) [chloroplast] + phosphate [chloroplast] -> Na(+) [cytoplasm] + phosphate [cytoplasm] | several | - | KAJ9509779.1 | -
Na+/H+ antiporter, chloroplast | H+ [chloroplast] + Na(+) [cytoplasm] <-> H+ [cytoplasm] + Na(+) [chloroplast] | several | - | KAJ9534163.1 | -
Voltage-sensitive Na+ channel, chloroplast | Na(+) [cytoplasm] <-> Na(+) [chloroplast] | several | 7.2.4.5 | KAJ9505480.1 | -
malate/oxaloacetate shuttle, chloroplast | (S)-malate [chloroplast] + oxaloacetate [cytoplasm] -> (S)-malate [cytoplasm] + oxaloacetate [chloroplast] | several | - | KAJ9532954.1 | -

Genes: KAJ9527000.1, KAJ9523240.1, KAJ9513897.1, KAJ9505936.1, KAJ9515434.1, KAJ9533155.1, KAJ9505885.1, KAJ9532954.1, KAJ9531534.1, KAJ9525732.1, KAJ9509779.1, GFH20013.1, GFH28525.1, GFH28526.1, KAJ9533798.1, KAJ9513154.1, KAJ9505651.1, KAJ9505593.1, KAJ9534790.1, KAJ9520251.1, KAJ9530273.1, KAJ9534163.1, KAJ9527697.1, KAJ9521803.1, KAJ9519216.1, KAJ9529889.1, KAJ9505480.1, KAJ9525003.1, KAJ9512484.1, KAJ9525178.1, KAJ9525924.1, KAJ9527521.1, KAJ9534525.1, KAJ9527275.1, KAJ9527593.1, KAJ9528204.1, KAJ9528610.1, KAJ9521344.1, GFH13504.1

Subsystem: Transport, chloroplast